Path2Models BMID000000142652: Propanoate metabolism
Organism: Helicobacter pylori (strain F16)
8 reactions and 13 genes.
The model assigns no subsystems; reactions are grouped by the KEGG pathway of their KEGG reaction, so a group may be only a fragment of its pathway. Arrows are two-way because the pipeline did not curate directions.

reaction | equation | compartment | EC | gene rule | PMID
Acetyl-CoA:acetyl-CoA C-acetyltransferase | CoA + acetoacetyl-CoA(4-) ⇌ 2 acetyl-CoA(4-) | intracellular | 2.3.1.16, 2.3.1.9 | HPF16_0702 | -
Acetyl-CoA:carbon-dioxide ligase (ADP-forming) | H(+) + malonyl-CoA(5-) + ADP + phosphate ⇌ acetyl-CoA(4-) + ATP + bicarbonate | intracellular | 6.4.1.2 | HPF16_0801 or HPF16_0929 or HPF16_1026 or HPF16_1027 | -
(2S,3R)-3-Hydroxybutane-1,2,3-tricarboxylate hydro-lyase | (2S,3R)-3-hydroxybutane-1,2,3-tricarboxylate ⇌ (Z)-but-2-ene-1,2,3-tricarboxylate + H2O | intracellular | 4.2.1.99 | HPF16_0581 | -
ATP:propanoate adenylyltransferase | H(+) + ATP + propionate ⇌ diphosphate(3-) + propanoyl-AMP(1-) | intracellular | 2.8.3.1, 6.2.1.1, 6.2.1.17 | HPF16_0406 | -
Propionyladenylate:CoA propionyltransferase | H(+) + AMP + propionyl-CoA(4-) ⇌ CoA + propanoyl-AMP(1-) | intracellular | 6.2.1.1, 6.2.1.17 | HPF16_0406 | -
ATP:propanoate phosphotransferase | ATP + propionate ⇌ propanoyl phosphate + ADP | intracellular | 2.7.2.1, 2.7.2.15 | HPF16_0885 | -
propanoyl-CoA:phosphate propanoyltransferase | CoA + propanoyl phosphate ⇌ propionyl-CoA(4-) + phosphate | intracellular | 2.3.1.8, 2.3.1.n10 | HPF16_0886 | -
2-oxobutanoate:ferredoxin 2-oxidoreductase (CoA-propanoylating) | 2 H(+) + CO(2) + 2 reduced ferredoxin + propionyl-CoA(4-) ⇌ CoA + 2-oxobutanoate + 2 oxidized ferredoxin | intracellular | 1.2.7.1, 1.2.7.2 | HPF16_1051 or HPF16_1052 or HPF16_1053 or HPF16_1054 | -